Organism: Homo sapiens
Category: Metabolic

## Reactions
1. NADH + Dihydroxyacetone phosphate + Hydrogen Ion => NAD + Glycerol 3-phosphate; catalysed by Glycerol-3-phosphate dehydrogenase [NAD(+)], cytoplasmic (GPD1)
2. Eicosanoyl-CoA + Glycerol 3-phosphate => Coenzyme A + LPA(20:0/0:0); catalysed by Glycerol-3-phosphate acyltransferase 1, mitochondrial (GPAM)
3. LPA(20:0/0:0) + Eicosapentaenoyl-CoA => Coenzyme A + PA(20:0/20:5(5Z,8Z,11Z,14Z,17Z)); catalysed by 1-acyl-sn-glycerol-3-phosphate acyltransferase alpha (AGPAT1)
4. Water + PA(20:0/20:5(5Z,8Z,11Z,14Z,17Z)) => Phosphate + DG(20:0/20:5(5Z,8Z,11Z,14Z,17Z)/0:0); catalysed by Phosphatidate phosphatase LPIN1 (LPIN1)
5. alpha-Linolenoyl-CoA + DG(20:0/20:5(5Z,8Z,11Z,14Z,17Z)/0:0) => Coenzyme A + TG(20:0/20:5(5Z,8Z,11Z,14Z,17Z)/18:3(9Z,12Z,15Z)); catalysed by Diacylglycerol O-acyltransferase 1 (DGAT1)

## Linked pathways
Glycolysis via Dihydroxyacetone phosphate

## Proteins
Glycerol-3-phosphate acyltransferase 1, mitochondrial (GPAM, Q9HCL2); Glycerol-3-phosphate dehydrogenase [NAD(+)], cytoplasmic (GPD1, P21695); 1-acyl-sn-glycerol-3-phosphate acyltransferase alpha (AGPAT1, Q99943); Diacylglycerol O-acyltransferase 1 (DGAT1, O75907); Phosphatidate phosphatase LPIN1 (LPIN1, Q14693)

## Metabolites
Coenzyme A; DG(20:0/20:5(5Z,8Z,11Z,14Z,17Z)/0:0); Dihydroxyacetone phosphate; Eicosanoyl-CoA; Eicosapentaenoyl-CoA; Glycerol 3-phosphate; Hydrogen Ion; LPA(20:0/0:0); NAD; NADH; PA(20:0/20:5(5Z,8Z,11Z,14Z,17Z)); Phosphate; TG(20:0/20:5(5Z,8Z,11Z,14Z,17Z)/18:3(9Z,12Z,15Z)); Water; alpha-Linolenoyl-CoA

## Summary
A triglyceride (TG, triacylglycerol, TAG, or triacylglyceride) is an ester derived from glycerol and three fatty acids. Triglycerides are the main constituents of body fat in humans and other animals, as well as vegetable fat. They are also present in the blood to enable the bidirectional transference of adipose fat and blood glucose from the liver, and are a major component of human skin oils. (Wikipedia) De novo biosynthesis of triglycerides is also known as the phosphatidic acid pathway, and it is mainly associated with the liver and adipose tissue. All membrane-localized enzymes are coloured dark green in the image. First, dihydroxyacetone phosphate (or glycerone phosphate) from glycolysis is used by the cytosolic enzyme glycerol-3-phosphate dehydrogenase [NAD(+)] to synthesize sn-glycerol 3-phosphate. Second, the mitochondrial outer membrane enzyme glycerol-3-phosphate acyltransferase esterifies an acyl-group to the sn-1 position of sn-glycerol 3-phosphate to form 1-acyl-sn-glycerol 3-phosphate (lysophosphatidic acid or LPA). The next three steps are localized to the endoplasmic reticulum membrane. The enzyme 1-acyl-sn-glycerol-3-phosphate acyltransferase converts LPA into phosphatidic acid (1,2-diacyl-sn-glycerol 3-phosphate) by esterifying an acyl-group to the sn-2 position of the glycerol backbone. Next, magnesium-dependent phosphatidate phosphatase catalyzes the conversion of phosphatidic acid into diacylglycerol. Last, the enzyme diacylglycerol O-acyltransferase synthesizes triacylglycerol from diacylglycerol and a fatty acyl-CoA.

## References
PMID 18238778, PMID 21873652, PMID 16214399, PMID 8944226, PMID 24549054, PMID 7772607, PMID 14702039, PMID 17974005

Pathway: De Novo Triacylglycerol Biosynthesis TG(20:0/20:5(5Z,8Z,11Z,14Z,17Z)/18:3(9Z,12Z,15Z)) (SMP0019426, PW020301)